A KEGG organism pathway
Organism: Coxiella burnetii CbuK_Q154 (Prokaryotes > Bacteria > other Gammaproteobacteria > Coxiella)
Projected from a reference pathway through KEGG orthologs, so not all of it need apply to this organism.

[Reaction sequence 1]
Step 1: UDP => dUDP. dUDP + Thioredoxin disulfide + H2O <=> Thioredoxin + UDP (R02018, EC 1.17.4.1). Catalysed by ribonucleoside-diphosphate reductase alpha chain: nrdA (CbuK_1780); ribonucleoside-diphosphate reductase beta chain: nrdB (CbuK_1781).
Step 2: dUDP <=> dUTP. ATP + dUDP <=> ADP + dUTP (R02331, EC 2.7.4.6). Catalysed by nucleoside-diphosphate kinase: ndk (CbuK_1117).
Step 3: dUTP => dUMP. dUTP + H2O <=> dUMP + Diphosphate (R02100, EC 3.6.1.23). Catalysed by dUTP diphosphatase: dut (CbuK_0490).
Step 4: dUMP => dTMP. dUMP + 5,10-Methylenetetrahydrofolate <=> Dihydrofolate + dTMP (R02101, EC 2.1.1.45). Catalysed by thymidylate synthase: thyA (CbuK_1773).
Step 5: dTMP => dTDP. ATP + dTMP <=> ADP + dTDP (R02094, EC 2.7.4.9). Catalysed by dTMP kinase: tmk (CbuK_1359).
Step 6: dTDP <=> dTTP. ATP + dTDP <=> ADP + dTTP (R02093, EC 2.7.4.6). Catalysed by nucleoside-diphosphate kinase: ndk.

[Reaction sequence 2]
Step 1: UMP <=> UDP. ATP + UMP <=> ADP + UDP (R00158, EC 2.7.4.22). Catalysed by uridylate kinase: pyrH (CbuK_1455).
Step 2: UDP <=> UTP. ATP + UDP <=> ADP + UTP (R00156, EC 2.7.4.6). Catalysed by nucleoside-diphosphate kinase: ndk.
Step 3: UTP => CTP. ATP + UTP + Ammonia <=> ADP + Orthophosphate + CTP (R00571, EC 6.3.4.2). Catalysed by CTP synthase: pyrG (CbuK_0329). Alternatively: ATP + UTP + L-Glutamine + H2O <=> ADP + Orthophosphate + CTP + L-Glutamate (R00573, EC 6.3.4.2). Catalysed by CTP synthase: pyrG.
Step 4: CTP <=> CDP. ATP + CDP <=> ADP + CTP (R00570, EC 2.7.4.6). Catalysed by nucleoside-diphosphate kinase: ndk.

[Reaction sequence 3]
Step 1: ADP => dADP. dADP + Thioredoxin disulfide + H2O <=> Thioredoxin + ADP (R02017, EC 1.17.4.1). Catalysed by ribonucleoside-diphosphate reductase alpha chain: nrdA; ribonucleoside-diphosphate reductase beta chain: nrdB.
Step 2: dADP => dATP. ATP + dADP <=> ADP + dATP (R01137, EC 2.7.4.6). Catalysed by nucleoside-diphosphate kinase: ndk.
Step 3: New starting compound: GDP => dGDP. dGDP + Thioredoxin disulfide + H2O <=> GDP + Thioredoxin (R02019, EC 1.17.4.1). Catalysed by ribonucleoside-diphosphate reductase alpha chain: nrdA; ribonucleoside-diphosphate reductase beta chain: nrdB.
Step 4: dGDP => dGTP. ATP + dGDP <=> ADP + dGTP (R01857, EC 2.7.4.6). Catalysed by nucleoside-diphosphate kinase: ndk.
Step 5: New starting compound: CDP => dCDP. dCDP + Thioredoxin disulfide + H2O <=> Thioredoxin + CDP (R02024, EC 1.17.4.1). Catalysed by ribonucleoside-diphosphate reductase alpha chain: nrdA; ribonucleoside-diphosphate reductase beta chain: nrdB.
Step 6: dCDP <=> dCTP. ATP + dCDP <=> ADP + dCTP (R02326, EC 2.7.4.6). Catalysed by nucleoside-diphosphate kinase: ndk.
Step 7: New starting compound: UDP => dUDP. Reaction R02018 (nrdA, nrdB), as in step 1 of reaction sequence 1.
Step 8: dUDP <=> dUTP. Reaction R02331 (ndk), as in step 2 of reaction sequence 1.

[Reaction sequence 4]
Step 1: L-Glutamine => Carbamoyl phosphate. 2 ATP + L-Glutamine + HCO3- + H2O <=> 2 ADP + Orthophosphate + L-Glutamate + Carbamoyl phosphate (R00575, EC 6.3.5.5). Catalysed by carbamoyl-phosphate synthase large subunit: carB (CbuK_1145); carbamoyl-phosphate synthase small subunit: carA (CbuK_1146).
Step 2: Carbamoyl phosphate => N-Carbamoyl-L-aspartate. Carbamoyl phosphate + L-Aspartate <=> Orthophosphate + N-Carbamoyl-L-aspartate (R01397, EC 2.1.3.2). Catalysed by aspartate carbamoyltransferase catalytic subunit: pyrB (CbuK_2145).
Step 3: N-Carbamoyl-L-aspartate <=> (S)-Dihydroorotate. (S)-Dihydroorotate + H2O <=> N-Carbamoyl-L-aspartate (R01993, EC 3.5.2.3). Catalysed by dihydroorotase: pyrC (CbuK_0309).
Step 4: (S)-Dihydroorotate <=> Orotate. (S)-Dihydroorotate + Quinone <=> Orotate + Hydroquinone (R01868, EC 1.3.5.2). Catalysed by dihydroorotate dehydrogenase: pyrD (CbuK_0868).
Step 5: Orotate + 5-Phospho-alpha-D-ribose 1-diphosphate <=> Orotidine 5'-phosphate. Orotidine 5'-phosphate + Diphosphate <=> Orotate + 5-Phospho-alpha-D-ribose 1-diphosphate (R01870, EC 2.4.2.10). Catalysed by orotate phosphoribosyltransferase: pyrE (CbuK_0493).
Step 6: Orotidine 5'-phosphate => UMP. Orotidine 5'-phosphate <=> UMP + CO2 (R00965, EC 4.1.1.23). Catalysed by orotidine-5'-phosphate decarboxylase: pyrF (CbuK_1305).

[Further reactions]
3-Oxopropanoate => 3-Hydroxypropanoate. 3-Hydroxypropanoate + NADP+ <=> 3-Oxopropanoate + NADPH + H+ (R09289, EC 1.1.1.-). Catalysed by 3-hydroxy acid dehydrogenase / malonic semialdehyde reductase: CbuK_1741.
UMP => Uridine. UMP + H2O <=> Uridine + Orthophosphate (R00963, EC 3.1.3.5). Catalysed by 5'-nucleotidase: CbuK_1094; 5'/3'-nucleotidase: surE (CbuK_0339).
Uridine => UMP. ATP + Uridine <=> ADP + UMP (R00964, EC 2.7.1.48). Catalysed by uridine kinase: udk (CbuK_0739).
Uridine => UMP. UTP + Uridine <=> UDP + UMP (R00967). Catalysed by uridine kinase: udk.
Uridine => UMP. GTP + Uridine <=> GDP + UMP (R00968, EC 2.7.1.48). Catalysed by uridine kinase: udk.
Uridine => UMP. ITP + Uridine <=> IDP + UMP (R00970). Catalysed by uridine kinase: udk.
Uridine <=> Uracil. Uridine + Orthophosphate <=> Uracil + alpha-D-Ribose 1-phosphate (R01876, EC 2.4.2.3). Catalysed by uridine phosphorylase: CbuK_1522.
Uridine => UMP. dGTP + Uridine <=> dGDP + UMP (R01880). Catalysed by uridine kinase: udk.
Uridine => UMP. dTTP + Uridine <=> dTDP + UMP (R02097). Catalysed by uridine kinase: udk.
Uridine => UMP. dCTP + Uridine <=> dCDP + UMP (R02327). Catalysed by uridine kinase: udk.
Uridine => UMP. dUTP + Uridine <=> dUDP + UMP (R02332). Catalysed by uridine kinase: udk.
dUMP => dUDP. ATP + dUMP <=> ADP + dUDP (R02098, EC 2.7.4.9). Catalysed by dTMP kinase: tmk.
dUMP => Deoxyuridine. dUMP + H2O <=> Deoxyuridine + Orthophosphate (R02102, EC 3.1.3.5). Catalysed by 5'-nucleotidase: CbuK_1094; 5'/3'-nucleotidase: surE.
Deoxyuridine => dUMP. ATP + Deoxyuridine <=> ADP + dUMP (R02099, EC 2.7.1.21). Catalysed by thymidine kinase: tdk (CbuK_2112).
Deoxyuridine <=> Uracil. Deoxyuridine + Orthophosphate <=> Uracil + 2-Deoxy-D-ribose 1-phosphate (R02484, EC 2.4.2.3). Catalysed by uridine phosphorylase: CbuK_1522.
dTMP => Thymidine. dTMP + H2O <=> Thymidine + Orthophosphate (R01569, EC 3.1.3.5). Catalysed by 5'-nucleotidase: CbuK_1094; 5'/3'-nucleotidase: surE.
Thymidine => dTMP. ATP + Thymidine <=> ADP + dTMP (R01567, EC 2.7.1.21). Catalysed by thymidine kinase: tdk.
Cytidine => CMP. ATP + Cytidine <=> ADP + CMP (R00513, EC 2.7.1.48). Catalysed by uridine kinase: udk.
CMP => Cytidine. CMP + H2O <=> Cytidine + Orthophosphate (R00511, EC 3.1.3.5). Catalysed by 5'-nucleotidase: CbuK_1094; 5'/3'-nucleotidase: surE.
Cytidine => CMP. UTP + Cytidine <=> UDP + CMP (R00516). Catalysed by uridine kinase: udk.
CMP <=> CDP. ATP + CMP <=> ADP + CDP (R00512, EC 2.7.4.25). Catalysed by CMP/dCMP kinase: cmk (CbuK_1309).
dCMP => Deoxycytidine. dCMP + H2O <=> Deoxycytidine + Orthophosphate (R01664, EC 3.1.3.5). Catalysed by 5'-nucleotidase: CbuK_1094; 5'/3'-nucleotidase: surE.
dCMP <=> dCDP. ATP + dCMP <=> ADP + dCDP (R01665, EC 2.7.4.25). Catalysed by CMP/dCMP kinase: cmk.
2'-Deoxy-5-hydroxymethylcytidine-5'-diphosphate => 2'-Deoxy-5-hydroxymethylcytidine-5'-triphosphate. 2'-Deoxy-5-hydroxymethylcytidine-5'-diphosphate + ATP <=> 2'-Deoxy-5-hydroxymethylcytidine-5'-triphosphate + ADP (R00139, EC 2.7.4.6). Catalysed by nucleoside-diphosphate kinase: ndk.
dCTP => dUTP. dCTP + H2O <=> dUTP + Ammonia (R02325, EC 3.5.4.13). Catalysed by dCTP deaminase: dcd (CbuK_0323).
Cytidine => CMP. GTP + Cytidine <=> GDP + CMP (R00517, EC 2.7.1.48). Catalysed by uridine kinase: udk.
Cytidine => CMP. dATP + Cytidine <=> dADP + CMP (R01548). Catalysed by uridine kinase: udk.
Cytidine => CMP. dGTP + Cytidine <=> dGDP + CMP (R02091). Catalysed by uridine kinase: udk.
Cytidine => CMP. dCTP + Cytidine <=> dCDP + CMP (R02371). Catalysed by uridine kinase: udk.
Cytidine => CMP. dUTP + Cytidine <=> dUDP + CMP (R02372). Catalysed by uridine kinase: udk.
3'-UMP => Uridine. 3'-UMP + H2O <=> Uridine + Orthophosphate (R01877, EC 3.1.3.6). Catalysed by 5'/3'-nucleotidase: surE.
3'-CMP => Cytidine. 3'-CMP + H2O <=> Cytidine + Orthophosphate (R02370, EC 3.1.3.6). Catalysed by 5'/3'-nucleotidase: surE.

Name of this pathway: Pyrimidine metabolism - Coxiella burnetii CbuK_Q154
KEGG pathway cbc00240
Class: Metabolism > Nucleotide metabolism

[Modules complete in this genome]
Pyrimidine ribonucleotide biosynthesis, UMP => UDP/UTP,CDP/CTP (M00052)
Deoxyribonucleotide biosynthesis, ADP/GDP/CDP/UDP => dATP/dGTP/dCTP/dUTP (M00053)
Pyrimidine deoxyribonucleotide biosynthesis, UDP => dTTP (M00938)
